One subsystem of Diaphorobacter-nitroreducens (paromita98/RECONSTRUCTION-OF-GENOME-SCALE-METABOLIC-MODEL), a genome-scale metabolic model of Diaphorobacter nitroreducens: 3 reactions.

1. Cysteine hydrogen-sulfide-lyase (adding HCN), EC 4.4.1.9
   HCN + Cysteine <-> H+ + H2S + L-3-Cyanoalanine  (cytosol)

2. L-cysteine hydrogen-sulfide-lyase (adding HCN), EC 4.4.1.9
   L-Cysteine + HCN -> H+ + H2S + L-3-Cyanoalanine  (cytosol)

3. Cysteine hydrogen-sulfide-lyase (adding HCN), EC 4.4.1.9
   HCN + D-Cysteine -> H+ + H2S + L-3-Cyanoalanine  (cytosol)

Subsystem: cyanide detoxification I